One subsystem of Scerevisiae_iND750 (cnapy-org/metabolic-pathway-maps), a genome-scale metabolic model of an organism or community that the file does not name: 7 reactions.
The model file names no subsystems; reactions are grouped by the subsystem or pathway that their identifiers have in BiGG, VMH, KEGG or MetaCyc, so a group may be only a fragment of its pathway.

1. glycine hydroxymethyltransferase, reversible, mitochondrial, EC 2.1.2.1
   L-Serine + 5,6,7,8-Tetrahydrofolate <-> Glycine + H2O + 5,10-Methylenetetrahydrofolate  (mitochondria)

2. _5-aminolevulinate synthase, EC 2.3.1.37
   Glycine + H+ + Succinyl-CoA -> 5-Amino-4-oxopentanoate + CO2 + CoA  (mitochondria)

3. glycine-cleavage complex (lipoylprotein), mitochondrial, EC 1.4.4.2
   Glycine + H+ + Lipoylprotein <-> S-Aminomethyldihydrolipoylprotein + CO2  (mitochondria)

4. glycine-cleavage complex (lipoylprotein) irreversible, mitochondrial, EC 2.1.2.10
   S-Aminomethyldihydrolipoylprotein + 5,6,7,8-Tetrahydrofolate -> Dihydrolipolprotein + 5,10-Methylenetetrahydrofolate + Ammonium  (mitochondria)

5. glycine-cleavage complex (lipoylprotein), mitochondrial, EC 1.8.1.4
   Dihydrolipolprotein + NAD+ <-> H+ + Lipoylprotein + NADH  (mitochondria)

6. glycine-cleavage complex (lipoamide), mitochondrial, EC 1.4.4.2
   Glycine + H+ + Lipoamide <-> S-aminomethyldihydrolipoamide + CO2  (mitochondria)

7. glycine-cleavage system (lipoamide) irreversible, mitochondrial, EC 2.1.2.10
   S-aminomethyldihydrolipoamide + 5,6,7,8-Tetrahydrofolate -> Dihydrolipoamide + 5,10-Methylenetetrahydrofolate + Ammonium  (mitochondria)

Subsystem: Glycine, serine and threonine metabolism